bin58.mdl (vicru93/Community-scale-metabolic-modelling-in-AD): Valine, leucine and isoleucine degradation
Organism: an organism or community that the file does not name
11 reactions and 47 genes.
The model file names no subsystems; reactions are grouped by the subsystem or pathway that their identifiers have in BiGG, VMH, KEGG or MetaCyc, so a group may be only a fragment of its pathway.

reaction | equation | compartment | EC | gene rule | PMID
rxn02933_c0: (2S,3S)-3-hydroxy-2-methylbutanoyl-CoA:NAD+ oxidoreductase | NAD + 2-methyl-3-hydroxy-butyryl-CoA <=> NADH + H+ + 2-Methylacetoacetyl-CoA | cytosol | 1.1.1.178, 1.1.1.35 | bin58.fa_assembly.RAST.CDS.1002 and bin58.fa_assembly.RAST.CDS.1250 and bin58.fa_assembly.RAST.CDS.1684 and bin58.fa_assembly.RAST.CDS.1820 and bin58.fa_assembly.RAST.CDS.1820_mRNA | -
rxn00676_c0: acetyl-CoA:propanoyl-CoA 2-C-acetyltransferase | Acetyl-CoA + Propionyl-CoA <=> CoA + 2-Methylacetoacetyl-CoA | cytosol | 2.3.1.9, 2.3.1.16 | (bin58.fa_assembly.RAST.CDS.221 and bin58.fa_assembly.RAST.CDS.2292 and bin58.fa_assembly.RAST.CDS.1013 and bin58.fa_assembly.RAST.CDS.535 and bin58.fa_assembly.RAST.CDS.1007 and bin58.fa_assembly.RAST.CDS.1682) or (bin58.fa_assembly.RAST.CDS.1017 and bin58.fa_assembly.RAST.CDS.1017_mRNA) | -
rxn01575_c0: L-Isoleucine:2-oxoglutarate aminotransferase | 2-Oxoglutarate + L-Isoleucine <=> L-Glutamate + 3MOP | cytosol | 2.6.1.42 | bin58.fa_assembly.RAST.CDS.2022 and bin58.fa_assembly.RAST.CDS.2195 and bin58.fa_assembly.RAST.CDS.2022_mRNA and bin58.fa_assembly.RAST.CDS.2195_mRNA | -
rxn00903_c0: L-Valine:2-oxoglutarate aminotransferase | 2-Oxoglutarate + L-Valine <=> L-Glutamate + 3-Methyl-2-oxobutanoate | cytosol | 2.6.1.42, 2.6.1.6 | bin58.fa_assembly.RAST.CDS.2022 and bin58.fa_assembly.RAST.CDS.2195 and bin58.fa_assembly.RAST.CDS.2022_mRNA and bin58.fa_assembly.RAST.CDS.2195_mRNA | -
rxn00806_c0: L-Leucine:2-oxoglutarate aminotransferase | 2-Oxoglutarate + L-Leucine <=> L-Glutamate + 4MOP | cytosol | 2.6.1.67, 2.6.1.6, 2.6.1.42 | bin58.fa_assembly.RAST.CDS.2022 and bin58.fa_assembly.RAST.CDS.2195 and bin58.fa_assembly.RAST.CDS.2022_mRNA and bin58.fa_assembly.RAST.CDS.2195_mRNA | -
rxn14109_c0: (S)-3-methyl-2-oxopentanoate:ferredoxin oxidoreductase (decarboxylating; CoA-2-methylbutanoylating) | CoA + 3MOP + 2 Oxidizedferredoxin => CO2 + H+ + 2-Methylbutyryl-CoA + 2 Reducedferredoxin | cytosol | 1.2.7.7 | bin58.fa_assembly.RAST.CDS.703_mRNA and bin58.fa_assembly.RAST.CDS.703 | -
rxn02949_c0: (S)-3-Hydroxyisobutyryl-CoA hydro-lyase | H2O + Methacrylyl-CoA <=> (S)-3-Hydroxyisobutyryl-CoA | cytosol | 4.2.1.17 | bin58.fa_assembly.RAST.CDS.1238 and bin58.fa_assembly.RAST.CDS.1893 and bin58.fa_assembly.RAST.CDS.669_mRNA and bin58.fa_assembly.RAST.CDS.1040_mRNA and bin58.fa_assembly.RAST.CDS.1002 and bin58.fa_assembly.RAST.CDS.1683 and bin58.fa_assembly.RAST.CDS.764_mRNA and bin58.fa_assembly.RAST.CDS.1893_mRNA and bin58.fa_assembly.RAST.CDS.1040 and bin58.fa_assembly.RAST.CDS.2059_mRNA and bin58.fa_assembly.RAST.CDS.1445 and bin58.fa_assembly.RAST.CDS.764 and bin58.fa_assembly.RAST.CDS.1288 and bin58.fa_assembly.RAST.CDS.669 and bin58.fa_assembly.RAST.CDS.2291_mRNA and bin58.fa_assembly.RAST.CDS.1238_mRNA and bin58.fa_assembly.RAST.CDS.2059 and bin58.fa_assembly.RAST.CDS.2291 and bin58.fa_assembly.RAST.CDS.1680 and bin58.fa_assembly.RAST.CDS.1683_mRNA and bin58.fa_assembly.RAST.CDS.1445_mRNA and bin58.fa_assembly.RAST.CDS.1680_mRNA and bin58.fa_assembly.RAST.CDS.1288_mRNA | -
rxn02934_c0: (2S,3S)-3-Hydroxy-2-methylbutanoyl-CoA hydro-liase | 2-methyl-3-hydroxy-butyryl-CoA <=> H2O + Tiglyl-CoA | cytosol | 4.2.1.17 | bin58.fa_assembly.RAST.CDS.1238 and bin58.fa_assembly.RAST.CDS.1893 and bin58.fa_assembly.RAST.CDS.669_mRNA and bin58.fa_assembly.RAST.CDS.1040_mRNA and bin58.fa_assembly.RAST.CDS.1002 and bin58.fa_assembly.RAST.CDS.1683 and bin58.fa_assembly.RAST.CDS.764_mRNA and bin58.fa_assembly.RAST.CDS.1893_mRNA and bin58.fa_assembly.RAST.CDS.1040 and bin58.fa_assembly.RAST.CDS.2059_mRNA and bin58.fa_assembly.RAST.CDS.1445 and bin58.fa_assembly.RAST.CDS.764 and bin58.fa_assembly.RAST.CDS.1288 and bin58.fa_assembly.RAST.CDS.669 and bin58.fa_assembly.RAST.CDS.2291_mRNA and bin58.fa_assembly.RAST.CDS.1238_mRNA and bin58.fa_assembly.RAST.CDS.2059 and bin58.fa_assembly.RAST.CDS.2291 and bin58.fa_assembly.RAST.CDS.1680 and bin58.fa_assembly.RAST.CDS.1683_mRNA and bin58.fa_assembly.RAST.CDS.1445_mRNA and bin58.fa_assembly.RAST.CDS.1680_mRNA and bin58.fa_assembly.RAST.CDS.1288_mRNA | -
rxn01996_c0: Methylmalonyl-CoA epimerase | L-methylmalonyl-CoA <=> D-methylmalonyl-CoA | cytosol | 5.1.99.1 | bin58.fa_assembly.RAST.CDS.1015_mRNA and bin58.fa_assembly.RAST.CDS.1015 | -
rxn02866_c0: 3-Methylbutanoyl-CoA:(acceptor) 2,3-oxidoreductase | FADH2 + Dimethylacryloyl-CoA => FAD + H+ + Isovaleryl-CoA | cytosol | 1.3.99.10, 1.3.8.4, 1.3.99.3 | bin58.fa_assembly.RAST.CDS.1435_mRNA and bin58.fa_assembly.RAST.CDS.1435 | -
rxn02889_c0: 3-Methylcrotonoyl-CoA:carbon-dioxide ligase (ADP-forming) | ATP + H2CO3 + Dimethylacryloyl-CoA => ADP + Phosphate + H+ + 3-Methylglutaconyl-CoA | cytosol | 6.4.1.4 | bin58.fa_assembly.RAST.CDS.1692_mRNA and bin58.fa_assembly.RAST.CDS.1692 | -

Genes: bin58.fa_assembly.RAST.CDS.1002, bin58.fa_assembly.RAST.CDS.1250, bin58.fa_assembly.RAST.CDS.1684, bin58.fa_assembly.RAST.CDS.1820, bin58.fa_assembly.RAST.CDS.1820_mRNA, bin58.fa_assembly.RAST.CDS.2022, bin58.fa_assembly.RAST.CDS.2195, bin58.fa_assembly.RAST.CDS.2022_mRNA, bin58.fa_assembly.RAST.CDS.2195_mRNA, bin58.fa_assembly.RAST.CDS.1238, bin58.fa_assembly.RAST.CDS.1893, bin58.fa_assembly.RAST.CDS.669_mRNA, bin58.fa_assembly.RAST.CDS.1040_mRNA, bin58.fa_assembly.RAST.CDS.1683, bin58.fa_assembly.RAST.CDS.764_mRNA, bin58.fa_assembly.RAST.CDS.1893_mRNA, bin58.fa_assembly.RAST.CDS.1040, bin58.fa_assembly.RAST.CDS.2059_mRNA, bin58.fa_assembly.RAST.CDS.1445, bin58.fa_assembly.RAST.CDS.764, bin58.fa_assembly.RAST.CDS.1288, bin58.fa_assembly.RAST.CDS.669, bin58.fa_assembly.RAST.CDS.2291_mRNA, bin58.fa_assembly.RAST.CDS.1238_mRNA, bin58.fa_assembly.RAST.CDS.2059, bin58.fa_assembly.RAST.CDS.2291, bin58.fa_assembly.RAST.CDS.1680, bin58.fa_assembly.RAST.CDS.1683_mRNA, bin58.fa_assembly.RAST.CDS.1445_mRNA, bin58.fa_assembly.RAST.CDS.1680_mRNA, bin58.fa_assembly.RAST.CDS.1288_mRNA, bin58.fa_assembly.RAST.CDS.1015_mRNA, bin58.fa_assembly.RAST.CDS.1015, bin58.fa_assembly.RAST.CDS.1435_mRNA, bin58.fa_assembly.RAST.CDS.1435, bin58.fa_assembly.RAST.CDS.1692_mRNA, bin58.fa_assembly.RAST.CDS.1692, bin58.fa_assembly.RAST.CDS.221, bin58.fa_assembly.RAST.CDS.2292, bin58.fa_assembly.RAST.CDS.1013, bin58.fa_assembly.RAST.CDS.535, bin58.fa_assembly.RAST.CDS.1007, bin58.fa_assembly.RAST.CDS.1682, bin58.fa_assembly.RAST.CDS.1017, bin58.fa_assembly.RAST.CDS.1017_mRNA, bin58.fa_assembly.RAST.CDS.703_mRNA, bin58.fa_assembly.RAST.CDS.703